Oxidative Phosphorylation in Xanthomonas sacchari
Subsystem of KBase model GCF_000815185.1, a genome-scale metabolic model of Xanthomonas sacchari. It holds 9 reactions and 22 genes.
The model file names no subsystems; reactions are grouped by the subsystem or pathway that their identifiers have in BiGG, VMH, KEGG or MetaCyc, so a group may be only a fragment of its pathway.

1. hydrogenase (ubiquinone-8: 2 protons), EC 1.18.99.1
   2 H+ [cytosol] + H2 [cytosol] + Ubiquinone-8 [cytosol] => 2 H+ [extracellular space] + Ubiquinol-8 [cytosol]
   Genes: SB85_RS12125 and SB85_RS18440

2. succinate dehyrdogenase
   FADH2 + Ubiquinone-8 => FAD + H+ + Ubiquinol-8  (cytosol)
   Genes: (SB85_RS20420 and SB85_RS20415) or SB85_RS20430 or SB85_RS20425

3. quinone reductase, EC 1.6.5.2, 1.6.5.3
   NADH + H+ + 2-Demethylmenaquinone 8 => NAD + 2-Demethylmenaquinol 8  (cytosol)
   Genes: SB85_RS15850 or SB85_RS02740

4. NAD(P) transhydrogenase, EC 1.6.1.1
   NADH [cytosol] + NADP [cytosol] + 2 H+ [extracellular space] <=> NAD [cytosol] + NADPH [cytosol] + 2 H+ [cytosol]
   Genes: SB85_RS08440 and SB85_RS16610 and SB85_RS08465 and SB85_RS16605 and SB85_RS08445 and SB85_RS16600

5. lactate oxidation, EC 1.1.2.3
   L-Lactate + Ubiquinone-8 => Pyruvate + Ubiquinol-8  (cytosol)
   Genes: SB85_RS12720

6. NADH dehydrogenase (menaquinone-8 & 0 protons), EC 1.6.5.3
   NADH + H+ + Menaquinone 8 => NAD + Menaquinol 8  (cytosol)
   Genes: SB85_RS15850 or SB85_RS02740

7. cytochrome oxidase bd (menaquinol-8: 2 protons)
   0.5 O2 [cytosol] + 2 H+ [cytosol] + Menaquinol 8 [cytosol] => H2O [cytosol] + 2 H+ [extracellular space] + Menaquinone 8 [cytosol]
   Genes: SB85_RS06880 or (SB85_RS12125 and SB85_RS18440) or SB85_RS04530 or SB85_RS06870 or SB85_RS12120 or SB85_RS20430 or SB85_RS06865 or SB85_RS06875

8. glycerol-3-phosphate dehydrogenase (menaquinone-8), EC 1.1.99.5
   Glycerol-3-phosphate + Menaquinone 8 => Glycerone-phosphate + Menaquinol 8  (cytosol)
   Genes: SB85_RS15430

9. L-Lactate dehydrogenase (menaquinone), EC 1.1.2.3
   L-Lactate + Menaquinone 8 => Pyruvate + Menaquinol 8  (cytosol)
   Genes: SB85_RS12720

Genes: SB85_RS12125, SB85_RS18440, SB85_RS20420, SB85_RS20415, SB85_RS20430, SB85_RS20425, SB85_RS15850, SB85_RS02740, SB85_RS08440, SB85_RS16610, SB85_RS08465, SB85_RS16605, SB85_RS08445, SB85_RS16600, SB85_RS12720, SB85_RS15430, SB85_RS06880, SB85_RS04530, SB85_RS06870, SB85_RS12120, SB85_RS06865, SB85_RS06875